1965593.0 (lanl/friendlyNets): Peptidoglycan biosynthesis
Organism: Gordonibacter sp. An232A
8 reactions and 6 genes.
The model file names no subsystems; reactions are grouped by the subsystem or pathway that their identifiers have in BiGG, VMH, KEGG or MetaCyc, so a group may be only a fragment of its pathway.

1. UDP-N-acetylmuramoyl-L-alanyl-D-glutamate:L-lysine gamma-ligase (ADP-forming), EC 6.3.2.7
   L-Lysine + UDP-N-acetylmuramoyl-L-alanyl-D-glutamate + ATP -> UDP-N-acetylmuramoyl-L-alanyl-D-glutamyl-L-lysine + ADP + Phosphate + H+  (cytosol)
   Genes: WP_114602073.1

2. UDP-N-acetylmuramoyl-L-alanyl-D-glutamyl-L-lysine:alanyl-D-alanine, EC 6.3.2.10
   Ala-Ala + UDP-N-acetylmuramoyl-L-alanyl-gamma-D-glutamyl-L-lysine + ATP -> ADP + Phosphate + H+ + UDPMurAc(oyl-L-Ala-D-gamma-Glu-L-Lys-D-Ala-D-Ala)  (cytosol)
   Genes: WP_114602072.1

3. UDPMurAc(oyl-L-Ala-D-gamma-Glu-L-Lys-D-Ala-D-Ala):undecaprenyl-phosphate phospho-N-acetylmuramoyl-pentapeptide-transferase, EC 2.7.8.13
   Undecaprenylphosphate + UDPMurAc(oyl-L-Ala-D-gamma-Glu-L-Lys-D-Ala-D-Ala) <-> MurAc(oyl-L-Ala-D-gamma-Glu-L-Lys-D-Ala-D-Ala)-diphospho- undecaprenol + UMP  (cytosol)
   Genes: WP_114602071.1

4. UDP-N-acetylmuramoyl-L-alanyl-gamma-D-glutamyl-meso-2,6-diaminopimeloyl-D-alanyl-D-alanine:undecaprenyl-phosphate phospho-N-acetylmuramoyl-pentapeptide-transferase, EC 2.7.8.13
   UDP-N-acetylmuramoyl-L-alanyl-D-glutamyl-6-carboxy-L-lysyl-D-alanyl- D-alanine + Undecaprenylphosphate <-> UMP + Undecaprenyl-diphospho-N-acetylmuramoyl-L-alanyl-D-glutamyl-meso-2-6-diaminopimeloyl-D-alanyl-D-alanine  (cytosol)
   Genes: WP_114602071.1

5. UDP-N-acetyl-D-glucosamine:undecaprenyl-diphospho-N-acetylmuramoyl-L-alanyl-gamma-D-glutamyl-meso-2,6-diaminopimeloyl-D-alanyl-D-alanine 4-beta-N-acetylglucosaminlytransferase, EC 2.4.1.227
   UDP-N-acetylglucosamine + Undecaprenyl-diphospho-N-acetylmuramoyl-L-alanyl-D-glutamyl-meso-2-6-diaminopimeloyl-D-alanyl-D-alanine <-> UDP + Undecaprenyl-diphospho-N-acetylmuramoyl--N-acetylglucosamine-L-ala-D-glu-meso-2-6-diaminopimeloyl-D-ala-D-ala  (cytosol)
   Genes: WP_114602069.1

6. UDP-N-acetyl-D-glucosamine:N-acetyl-alpha-D-muramyl(oyl-L-Ala-gamma-D-Glu-L-Lys-D-Ala-D-Ala)-diphosphoundecaprenol 4-beta-N-acetylglucosaminlytransferase, EC 2.4.1.227
   UDP-N-acetylglucosamine + MurAc(oyl-L-Ala-D-gamma-Glu-L-Lys-D-Ala-D-Ala)-diphospho- undecaprenol <-> UDP + Undecaprenyl-diphospho-N-acetylmuramoyl-(N-acetylglucosamine)-L-alanyl-gamma-D-glutamyl-L-lysyl-D-alanyl-D-alanine  (cytosol)
   Genes: WP_114602069.1

7. Undecaprenyl-diphospho-N-acetylmuramoyl-(N-acetylglucosamine)-L-alanyl-gamma-D-glutamyl-L-lysyl-D-alanyl-D-alanine:ammonia ligase (ADP-forming), EC 6.3.5.-
   Undecaprenyl-diphospho-N-acetylmuramoyl-(N-acetylglucosamine)-L-alanyl-gamma-D-glutamyl-L-lysyl-D-alanyl-D-alanine + ATP + NH3 -> Undecaprenyl-diphospho-N-acetylmuramoyl-(N-acetylglucosamine)-L-alanyl-D-isoglutaminyl-L-lysyl-D-alanyl-D-alanine + ADP + Phosphate + H+  (cytosol)
   Genes: WP_114602145.1

8. Undecaprenyl-diphosphate phosphohydrolase, EC 3.6.1.27
   H2O + Bactoprenyl diphosphate -> Phosphate + 2 H+ + Undecaprenylphosphate  (cytosol)
   Genes: WP_080142269.1

Genes: WP_114602069.1, WP_114602071.1, WP_114602073.1, WP_114602145.1, WP_114602072.1, WP_080142269.1